KBase model GCF_000018605.1: Lipopolysaccharide Biosynthesis / Recycling
Organism: Petrotoga mobilis SJ95
10 reactions.
The model file names no subsystems; reactions are grouped by the subsystem or pathway that their identifiers have in BiGG, VMH, KEGG or MetaCyc, so a group may be only a fragment of its pathway.

- ATP + heptosyl-heptosyl-kdo2-lipidA => ADP + 4 H+ + phospho-heptosyl-heptosyl-kdo2-lipidA in the cytosol. LPS heptose kinase I (LPS core synthesis), no gene assigned.
- ADP-L-glycero-D-manno-heptose + phospho-heptosyl-heptosyl-kdo2-lipidA => ADP + heptosyl-phospho-heptosyl-heptosyl-kdo2-lipidA in the cytosol. heptosyltransferase III (LPS core synthesis), no gene assigned.
- ATP + heptosyl-phospho-heptosyl-heptosyl-kdo2-lipidA => ADP + H+ + phospho-heptosyl-phospho-heptosyl-heptosyl-kdo2-lipidA in the cytosol. LPS heptose kinase II (LPS core synthesis), no gene assigned.
- CMP-KDO + phospho-heptosyl-phospho-heptosyl-heptosyl-kdo2-lipidA => CMP + H+ + kdo-phospho-heptosyl-phospho-heptosyl-heptosyl-kdo2-lipidA in the cytosol. 3-deoxy-D-manno-octulosonic acid transferase III (LPS core biosynthesis), no gene assigned.
- 4 H+ + dTDP-rhamnose + kdo-phospho-heptosyl-phospho-heptosyl-heptosyl-kdo2-lipidA => dTDP + inner core oligosaccharide lipid A in the cytosol. rhamnosyltransferase I (LPS core biosynthesis), no gene assigned.
- UDP-glucose + inner core oligosaccharide lipid A => UDP + 4 H+ + glucosyl-inner core oligosaccharide lipid A in the cytosol. glucosyltransferase I (LPS core synthesis), no gene assigned.
- UDP-glucose + glucosyl-inner core oligosaccharide lipid A => UDP + galactosyl-glucosyl-inner core oligosaccharide lipid A in the cytosol. galactosyltransferase I (LPS core synthesis), no gene assigned.
- UDP-glucose + galactosyl-glucosyl-inner core oligosaccharide lipid A => UDP + glucosyl-galactosyl-glucosyl-inner core oligosaccharide lipid A in the cytosol. glucosyltransferase II (LPS core synthesis), no gene assigned.
- UDP-glucose + glucosyl-galactosyl-glucosyl-inner core oligosaccharide lipid A => UDP + glucosyl-glucosyl-galactosyl-glucosyl-inner core oligosaccharide lipid A in the cytosol. glucosyltransferase III (LPS core synthesis), no gene assigned.
- ADP-L-glycero-D-manno-heptose + glucosyl-glucosyl-galactosyl-glucosyl-inner core oligosaccharide lipid A => ADP + core oligosaccharide lipid A in the cytosol. heptosyltransferase IV (LPS core synthesis), no gene assigned.